Purine metabolism in Latilactobacillus curvatus
Subsystem of Latilactobacillus_curvatus_ELA204033_testmultiplegenomes (TheMEMOLab/SalmonMicrobialGenomeAtlas_SMGA), a genome-scale metabolic model of Latilactobacillus curvatus. It holds 51 reactions and 48 genes.
The model file names no subsystems; reactions are grouped by the subsystem or pathway that their identifiers have in BiGG, VMH, KEGG or MetaCyc, so a group may be only a fragment of its pathway.

1. ATP diphosphate lyase cyclizing 3 5 cyclic AMP forming, EC 4.6.1.1
   ATP -> H+ + Diphosphate + CAMP  (cytosol)
   Genes: Latilactobacillus_curvatus_ELA204033__testmultiplegenomes.RAST.CDS.96

2. ATP AMP phosphotransferase, EC 2.7.4.3
   ATP + H+ + AMP <-> 2 ADP  (cytosol)
   Genes: Latilactobacillus_curvatus_ELA204033__testmultiplegenomes.RAST.CDS.769

3. ATP GDP phosphotransferase, EC 2.7.4.6
   ATP + GDP -> ADP + GTP  (cytosol)
   Genes: unknown gene

4. GTP phosphohydrolase, EC 3.6.1.15, 3.6.1.5, 3.6.5.1
   H2O + GTP -> Phosphate + H+ + GDP  (cytosol)
   Genes: Latilactobacillus_curvatus_ELA204033__testmultiplegenomes.RAST.CDS.792 or Latilactobacillus_curvatus_ELA204033__testmultiplegenomes.RAST.CDS.1503

5. guanosine 3 5 bisdiphosphate 3 diphosphohydrolase, EC 3.1.7.2
   H2O + Guanosine 3',5'-bis(diphosphate) -> Diphosphate + GDP  (cytosol)
   Genes: Latilactobacillus_curvatus_ELA204033__testmultiplegenomes.RAST.CDS.1551

6. ATP GTP 3 diphosphotransferase, EC 2.7.6.5
   ATP + GTP -> 2 H+ + AMP + Guanosine 3'-diphosphate 5'-triphosphate  (cytosol)
   Genes: Latilactobacillus_curvatus_ELA204033__testmultiplegenomes.RAST.CDS.1551 or Latilactobacillus_curvatus_ELA204033__testmultiplegenomes.RAST.CDS.97

7. GTP pyruvate 2 O phosphotransferase, EC 2.7.1.40
   Pyruvate + GTP -> H+ + Phosphoenolpyruvate + GDP  (cytosol)
   Genes: Latilactobacillus_curvatus_ELA204033__testmultiplegenomes.RAST.CDS.295

8. dATP pyruvate 2 O phosphotransferase, EC 2.7.1.40
   Pyruvate + DATP <-> H+ + Phosphoenolpyruvate + DADP  (cytosol)
   Genes: Latilactobacillus_curvatus_ELA204033__testmultiplegenomes.RAST.CDS.295

9. ATP dAMP phosphotransferase, EC 2.7.4.11, 2.7.4.3
   ATP + H+ + DAMP <-> ADP + DADP  (cytosol)
   Genes: Latilactobacillus_curvatus_ELA204033__testmultiplegenomes.RAST.CDS.769

10. dGTP pyruvate 2 O phosphotransferase, EC 2.7.1.40
   Pyruvate + DGTP <-> H+ + Phosphoenolpyruvate + DGDP  (cytosol)
   Genes: Latilactobacillus_curvatus_ELA204033__testmultiplegenomes.RAST.CDS.295

11. ATP dGMP phosphotransferase, EC 2.7.4.12, 2.7.4.8
   ATP + H+ + DGMP <-> ADP + DGDP  (cytosol)
   Genes: Latilactobacillus_curvatus_ELA204033__testmultiplegenomes.RAST.CDS.1787 or Latilactobacillus_curvatus_ELA204033__testmultiplegenomes.RAST.CDS.1495

12. Inosine 5 triphosphate pyrophosphohydrolase, EC 3.6.1.-, 3.6.1.19, 3.6.1.8
   H2O + ITP -> 2 H+ + Diphosphate + IMP  (cytosol)
   Genes: Latilactobacillus_curvatus_ELA204033__testmultiplegenomes.RAST.CDS.481

13. IMP 1 2 hydrolase decyclizing, EC 2.1.2.3, 3.5.4.10
   H2O + IMP <-> 5-Formamido-1-(5-phospho-D-ribosyl)imidazole-4-carboxamide  (cytosol)
   Genes: Latilactobacillus_curvatus_ELA204033__testmultiplegenomes.RAST.CDS.728

14. 10 Formyltetrahydrofolate 5 phosphoribosyl 5 amino 4 imidazolecarboxamide formyltransferase, EC 2.1.2.3
   10-Formyltetrahydrofolate + 5-Amino-1-(5-Phospho-D-ribosyl)imidazole-4-carboxamide <-> 5,6,7,8-Tetrahydrofolate + 5-Formamido-1-(5-phospho-D-ribosyl)imidazole-4-carboxamide  (cytosol)
   Genes: Latilactobacillus_curvatus_ELA204033__testmultiplegenomes.RAST.CDS.728

15. 10 Formyltetrahydrofolate 5 phosphoribosylglycinamide formyltransferase, EC 2.1.2.2
   10-Formyltetrahydrofolate + N1-(5-Phospho-D-ribosyl)glycinamide <-> H+ + 5,6,7,8-Tetrahydrofolate + N2-Formyl-N1-(5-phospho-D-ribosyl)glycinamide  (cytosol)
   Genes: Latilactobacillus_curvatus_ELA204033__testmultiplegenomes.RAST.CDS.727

16. 5 Phosphoribosylformylglycinamide L glutamine amido ligase ADP forming, EC 6.3.5.3
   ATP + H2O + L-Glutamine + N2-Formyl-N1-(5-phospho-D-ribosyl)glycinamide -> ADP + Phosphate + H+ + L-Glutamate + 2-(Formamido)-N1-(5-phospho-D-ribosyl)acetamidine  (cytosol)
   Genes: Latilactobacillus_curvatus_ELA204033__testmultiplegenomes.RAST.CDS.724 and Latilactobacillus_curvatus_ELA204033__testmultiplegenomes.RAST.CDS.722 and Latilactobacillus_curvatus_ELA204033__testmultiplegenomes.RAST.CDS.723

17. 2 Formamido N1 5 phosphoribosylacetamidine cyclo ligase ADP forming, EC 6.3.3.1
   ATP + 2-(Formamido)-N1-(5-phospho-D-ribosyl)acetamidine -> ADP + Phosphate + H+ + 5-amino-1-(5-phospho-D-ribosyl)imidazole  (cytosol)
   Genes: Latilactobacillus_curvatus_ELA204033__testmultiplegenomes.RAST.CDS.726

18. 5 amino 1 5 phospho D ribosylimidazole carbon dioxide ligase ADP forming, EC 6.3.4.18
   ATP + Bicarbonate + 5-amino-1-(5-phospho-D-ribosyl)imidazole -> ADP + Phosphate + H+ + 5-phosphoribosyl-5-carboxyaminoimidazole  (cytosol)
   Genes: Latilactobacillus_curvatus_ELA204033__testmultiplegenomes.RAST.CDS.719 or Latilactobacillus_curvatus_ELA204033__testmultiplegenomes.RAST.CDS.1263

19. 5 carboxyamino 1 5 phospho D ribosylimidazole carboxymutase, EC 5.4.99.18
   5-phosphoribosyl-5-carboxyaminoimidazole <-> 5-amino-1-(5-phospho-D-ribosyl)imidazole-4-carboxylate  (cytosol)
   Genes: Latilactobacillus_curvatus_ELA204033__testmultiplegenomes.RAST.CDS.718

20. 1 5 Phosphoribosyl 5 amino 4 carboxyimidazole L aspartate ligase ADP forming, EC 6.3.2.6
   ATP + L-Aspartate + 5-amino-1-(5-phospho-D-ribosyl)imidazole-4-carboxylate -> ADP + Phosphate + H+ + (S)-2-[5-Amino-1-(5-phospho-D-ribosyl)imidazole-4-carboxamido]succinate  (cytosol)
   Genes: Latilactobacillus_curvatus_ELA204033__testmultiplegenomes.RAST.CDS.721

21. 1 5 Phosphoribosyl 5 amino 4 N succinocarboxamide imidazole AMP lyase, EC 4.3.2.2
   (S)-2-[5-Amino-1-(5-phospho-D-ribosyl)imidazole-4-carboxamido]succinate <-> H+ + Fumarate + 5-Amino-1-(5-Phospho-D-ribosyl)imidazole-4-carboxamide  (cytosol)
   Genes: Latilactobacillus_curvatus_ELA204033__testmultiplegenomes.RAST.CDS.720 or Latilactobacillus_curvatus_ELA204033__testmultiplegenomes.RAST.CDS.1262

22. 1 5 Phosphoribosyl 5 amino 4 imidazolecarboxamide pyrophosphate phosphoribosyltransferase, EC 2.4.2.7
   H+ + Diphosphate + 5-Amino-1-(5-Phospho-D-ribosyl)imidazole-4-carboxamide <-> 5-Phospho-alpha-D-ribose 1-diphosphate + 5a4icamide  (cytosol)
   Genes: Latilactobacillus_curvatus_ELA204033__testmultiplegenomes.RAST.CDS.1233

23. AMP diphosphate phospho D ribosyltransferase, EC 2.4.2.7, 2.4.2.8
   5-Phospho-alpha-D-ribose 1-diphosphate + Adenine -> H+ + Diphosphate + AMP  (cytosol)
   Genes: Latilactobacillus_curvatus_ELA204033__testmultiplegenomes.RAST.CDS.1233

24. 5 phosphoribosylamine diphosphate phospho alpha D ribosyltransferase glutamate amidating, EC 2.4.2.14
   H2O + L-Glutamine + 5-Phospho-alpha-D-ribose 1-diphosphate -> H+ + Diphosphate + L-Glutamate + 5-Phospho-beta-D-ribosylamine  (cytosol)
   Genes: Latilactobacillus_curvatus_ELA204033__testmultiplegenomes.RAST.CDS.725

25. 5 Phospho D ribosylamine glycine ligase ADP forming, EC 6.3.4.13
   ATP + Glycine + 5-Phospho-beta-D-ribosylamine -> ADP + Phosphate + H+ + N1-(5-Phospho-D-ribosyl)glycinamide  (cytosol)
   Genes: Latilactobacillus_curvatus_ELA204033__testmultiplegenomes.RAST.CDS.729

26. IMP diphosphate phospho D ribosyltransferase, EC 2.4.2.8
   5-Phospho-alpha-D-ribose 1-diphosphate + Hypoxanthine -> H+ + Diphosphate + IMP  (cytosol)
   Genes: Latilactobacillus_curvatus_ELA204033__testmultiplegenomes.RAST.CDS.1430

27. IMP NAD plus oxidoreductase, EC 1.1.1.205
   H2O + Nicotinamide adenine dinucleotide + IMP <-> H+ + Nicotinamide adenine dinucleotide - reduced + Xanthosine 5'-phosphate  (cytosol)
   Genes: Latilactobacillus_curvatus_ELA204033__testmultiplegenomes.RAST.CDS.483 or Latilactobacillus_curvatus_ELA204033__testmultiplegenomes.RAST.CDS.1090

28. Xanthosine 5 phosphate L glutamine amido ligase AMP forming, EC 6.3.5.2
   ATP + H2O + L-Glutamine + Xanthosine 5'-phosphate -> 3 H+ + Diphosphate + L-Glutamate + AMP + GMP  (cytosol)
   Genes: Latilactobacillus_curvatus_ELA204033__testmultiplegenomes.RAST.CDS.1854 or Latilactobacillus_curvatus_ELA204033__testmultiplegenomes.RAST.CDS.1854

29. ATP GMP phosphotransferase, EC 2.7.4.8
   ATP + H+ + GMP <-> ADP + GDP  (cytosol)
   Genes: Latilactobacillus_curvatus_ELA204033__testmultiplegenomes.RAST.CDS.1787 or Latilactobacillus_curvatus_ELA204033__testmultiplegenomes.RAST.CDS.1495

30. inosine 5 phosphate NADP plus oxidoreductase aminating, EC 1.6.6.8, 1.7.1.7
   2 H+ + GMP + Nicotinamide adenine dinucleotide phosphate - reduced -> Ammonium + Nicotinamide adenine dinucleotide phosphate + IMP  (cytosol)
   Genes: Latilactobacillus_curvatus_ELA204033__testmultiplegenomes.RAST.CDS.397

31. IMP L aspartate ligase GDP forming, EC 6.3.4.4
   GTP + L-Aspartate + IMP -> Phosphate + 2 H+ + GDP + N6-(1,2-Dicarboxyethyl)-AMP  (cytosol)
   Genes: Latilactobacillus_curvatus_ELA204033__testmultiplegenomes.RAST.CDS.1016

32. N6 1 2 dicarboxyethylAMP AMP lyase fumarate forming, EC 4.3.2.2
   N6-(1,2-Dicarboxyethyl)-AMP <-> AMP + Fumarate  (cytosol)
   Genes: (Latilactobacillus_curvatus_ELA204033__testmultiplegenomes.RAST.CDS.720 or Latilactobacillus_curvatus_ELA204033__testmultiplegenomes.RAST.CDS.1262) or (Latilactobacillus_curvatus_ELA204033__testmultiplegenomes.RAST.CDS.720 or Latilactobacillus_curvatus_ELA204033__testmultiplegenomes.RAST.CDS.1262)

33. GMP diphosphate 5 phospho alpha D ribosyltransferase, EC 2.4.2.22, 2.4.2.7, 2.4.2.8
   5-Phospho-alpha-D-ribose 1-diphosphate + Guanine -> H+ + Diphosphate + GMP  (cytosol)
   Genes: Latilactobacillus_curvatus_ELA204033__testmultiplegenomes.RAST.CDS.1430

34. XMP pyrophosphate phosphoribosyltransferase, EC 2.4.2.22, 2.4.2.8
   5-Phospho-alpha-D-ribose 1-diphosphate + Xanthine -> H+ + Diphosphate + Xanthosine 5'-phosphate  (cytosol)
   Genes: Latilactobacillus_curvatus_ELA204033__testmultiplegenomes.RAST.CDS.1264

35. ADP ribose ribophosphohydrolase, EC 3.6.1.-, 3.6.1.13, 3.6.1.21
   H2O + ADPribose -> 2 H+ + AMP + Alpha-D-Ribose 5-phosphate  (cytosol)
   Genes: Latilactobacillus_curvatus_ELA204033__testmultiplegenomes.RAST.CDS.806

36. Adenosine ribohydrolase, EC 3.2.2.1, 3.2.2.7, 3.2.2.8
   H2O + Adenosine <-> Adenine + D-Ribose  (cytosol)
   Genes: Latilactobacillus_curvatus_ELA204033__testmultiplegenomes.RAST.CDS.1109

37. Adenine aminohydrolase, EC 3.5.4.2
   H2O + H+ + Adenine -> Ammonium + Hypoxanthine  (cytosol)
   Genes: Latilactobacillus_curvatus_ELA204033__testmultiplegenomes.RAST.CDS.638 or Latilactobacillus_curvatus_ELA204033__testmultiplegenomes.RAST.CDS.637

38. Inosine ribohydrolase, EC 3.2.2.1, 3.2.2.2, 3.2.2.8
   H2O + Inosine <-> D-Ribose + Hypoxanthine  (cytosol)
   Genes: Latilactobacillus_curvatus_ELA204033__testmultiplegenomes.RAST.CDS.1109 or (Latilactobacillus_curvatus_ELA204033__testmultiplegenomes.RAST.CDS.1096 or Latilactobacillus_curvatus_ELA204033__testmultiplegenomes.RAST.CDS.336)

39. Guanosine ribohydrolase, EC 3.2.2.1, 3.2.2.8
   H2O + Guanosine <-> D-Ribose + Guanine  (cytosol)
   Genes: Latilactobacillus_curvatus_ELA204033__testmultiplegenomes.RAST.CDS.336 or Latilactobacillus_curvatus_ELA204033__testmultiplegenomes.RAST.CDS.1096

40. Guanine aminohydrolase, EC 3.5.4.3
   H2O + H+ + Guanine -> Ammonium + Xanthine  (cytosol)
   Genes: Latilactobacillus_curvatus_ELA204033__testmultiplegenomes.RAST.CDS.412

41. Xanthosine ribohydrolase, EC 3.2.2.1, 3.2.2.8
   H2O + Xanthosine <-> D-Ribose + Xanthine  (cytosol)
   Genes: Latilactobacillus_curvatus_ELA204033__testmultiplegenomes.RAST.CDS.336 or Latilactobacillus_curvatus_ELA204033__testmultiplegenomes.RAST.CDS.1096

42. ATP deoxyadenosine 5 phosphotransferase, EC 2.7.1.76
   ATP + Deoxyadenosine -> ADP + H+ + DAMP  (cytosol)
   Genes: Latilactobacillus_curvatus_ELA204033__testmultiplegenomes.RAST.CDS.871 and Latilactobacillus_curvatus_ELA204033__testmultiplegenomes.RAST.CDS.871

43. XTP pyrophosphohydrolase, EC 3.6.1.-, 3.6.1.19, 3.6.1.66
   H2O + XTP -> 2 H+ + Diphosphate + Xanthosine 5'-phosphate  (cytosol)
   Genes: Latilactobacillus_curvatus_ELA204033__testmultiplegenomes.RAST.CDS.481

44. 2 Deoxyinosine 5 triphosphate pyrophosphohydrolase, EC 3.6.1.-, 3.6.1.19
   H2O + DITP(4-) -> 2 H+ + Diphosphate + DIMP C10H12N4O7P  (cytosol)
   Genes: Latilactobacillus_curvatus_ELA204033__testmultiplegenomes.RAST.CDS.481

45. R06605
   5hxudidzcba -> CO2 + alltn_R  (cytosol)
   Genes: unknown gene

46. 2 Deoxyadenosine 5 diphosphate oxidized thioredoxin 2 oxidoreductase, EC 1.17.4.1
   ADP + Reduced thioredoxin -> H2O + DADP + Oxidized thioredoxin  (cytosol)
   Genes: Latilactobacillus_curvatus_ELA204033__testmultiplegenomes.RAST.CDS.206 and Latilactobacillus_curvatus_ELA204033__testmultiplegenomes.RAST.CDS.205 and Latilactobacillus_curvatus_ELA204033__testmultiplegenomes.RAST.CDS.970

47. 2 Deoxyadenosine 5 triphosphate oxydized thioredoxin 2 oxidoreductase, EC 1.17.4.2
   ATP + Reduced thioredoxin -> H2O + DATP + Oxidized thioredoxin  (cytosol)
   Genes: Latilactobacillus_curvatus_ELA204033__testmultiplegenomes.RAST.CDS.80

48. 2 Deoxyguanosine 5 diphosphate oxidized thioredoxin 2 oxidoreductase, EC 1.17.4.1
   GDP + Reduced thioredoxin -> H2O + DGDP + Oxidized thioredoxin  (cytosol)
   Genes: (Latilactobacillus_curvatus_ELA204033__testmultiplegenomes.RAST.CDS.205 and Latilactobacillus_curvatus_ELA204033__testmultiplegenomes.RAST.CDS.206 and Latilactobacillus_curvatus_ELA204033__testmultiplegenomes.RAST.CDS.970) or (Latilactobacillus_curvatus_ELA204033__testmultiplegenomes.RAST.CDS.473 or Latilactobacillus_curvatus_ELA204033__testmultiplegenomes.RAST.CDS.1681 or Latilactobacillus_curvatus_ELA204033__testmultiplegenomes.RAST.CDS.1909)

49. 2 Deoxyguanosine 5 triphosphate oxydized thioredoxin 2 oxidoreductase, EC 1.17.4.2
   GTP + Reduced thioredoxin -> H2O + DGTP + Oxidized thioredoxin  (cytosol)
   Genes: Latilactobacillus_curvatus_ELA204033__testmultiplegenomes.RAST.CDS.80

50. ATP deoxyguanosine 5 phosphotransferase, EC 2.7.1.113
   ATP + Deoxyguanosine -> ADP + H+ + DGMP  (cytosol)
   Genes: Latilactobacillus_curvatus_ELA204033__testmultiplegenomes.RAST.CDS.871 and Latilactobacillus_curvatus_ELA204033__testmultiplegenomes.RAST.CDS.871

51. 2 Deoxyguanosine 5 monophosphate phosphohydrolase, EC 3.1.3.5
   H2O + DGMP -> Phosphate + Deoxyguanosine  (cytosol)
   Genes: Latilactobacillus_curvatus_ELA204033__testmultiplegenomes.RAST.CDS.352

Genes: Latilactobacillus_curvatus_ELA204033__testmultiplegenomes.RAST.CDS.96, Latilactobacillus_curvatus_ELA204033__testmultiplegenomes.RAST.CDS.769, Latilactobacillus_curvatus_ELA204033__testmultiplegenomes.RAST.CDS.1233, Latilactobacillus_curvatus_ELA204033__testmultiplegenomes.RAST.CDS.1787, Latilactobacillus_curvatus_ELA204033__testmultiplegenomes.RAST.CDS.1495, Latilactobacillus_curvatus_ELA204033__testmultiplegenomes.RAST.CDS.792, Latilactobacillus_curvatus_ELA204033__testmultiplegenomes.RAST.CDS.1503, Latilactobacillus_curvatus_ELA204033__testmultiplegenomes.RAST.CDS.1551, Latilactobacillus_curvatus_ELA204033__testmultiplegenomes.RAST.CDS.97, Latilactobacillus_curvatus_ELA204033__testmultiplegenomes.RAST.CDS.295, Latilactobacillus_curvatus_ELA204033__testmultiplegenomes.RAST.CDS.481, Latilactobacillus_curvatus_ELA204033__testmultiplegenomes.RAST.CDS.806, Latilactobacillus_curvatus_ELA204033__testmultiplegenomes.RAST.CDS.725, Latilactobacillus_curvatus_ELA204033__testmultiplegenomes.RAST.CDS.720, Latilactobacillus_curvatus_ELA204033__testmultiplegenomes.RAST.CDS.1262, Latilactobacillus_curvatus_ELA204033__testmultiplegenomes.RAST.CDS.728, Latilactobacillus_curvatus_ELA204033__testmultiplegenomes.RAST.CDS.483, Latilactobacillus_curvatus_ELA204033__testmultiplegenomes.RAST.CDS.1090, Latilactobacillus_curvatus_ELA204033__testmultiplegenomes.RAST.CDS.1430, Latilactobacillus_curvatus_ELA204033__testmultiplegenomes.RAST.CDS.397, Latilactobacillus_curvatus_ELA204033__testmultiplegenomes.RAST.CDS.1016, Latilactobacillus_curvatus_ELA204033__testmultiplegenomes.RAST.CDS.1854, Latilactobacillus_curvatus_ELA204033__testmultiplegenomes.RAST.CDS.638, Latilactobacillus_curvatus_ELA204033__testmultiplegenomes.RAST.CDS.637, Latilactobacillus_curvatus_ELA204033__testmultiplegenomes.RAST.CDS.1109, Latilactobacillus_curvatus_ELA204033__testmultiplegenomes.RAST.CDS.412, Latilactobacillus_curvatus_ELA204033__testmultiplegenomes.RAST.CDS.336, Latilactobacillus_curvatus_ELA204033__testmultiplegenomes.RAST.CDS.1096, Latilactobacillus_curvatus_ELA204033__testmultiplegenomes.RAST.CDS.871, Latilactobacillus_curvatus_ELA204033__testmultiplegenomes.RAST.CDS.352, Latilactobacillus_curvatus_ELA204033__testmultiplegenomes.RAST.CDS.1264, Latilactobacillus_curvatus_ELA204033__testmultiplegenomes.RAST.CDS.729, Latilactobacillus_curvatus_ELA204033__testmultiplegenomes.RAST.CDS.726, Latilactobacillus_curvatus_ELA204033__testmultiplegenomes.RAST.CDS.727, Latilactobacillus_curvatus_ELA204033__testmultiplegenomes.RAST.CDS.724, Latilactobacillus_curvatus_ELA204033__testmultiplegenomes.RAST.CDS.722, Latilactobacillus_curvatus_ELA204033__testmultiplegenomes.RAST.CDS.723, Latilactobacillus_curvatus_ELA204033__testmultiplegenomes.RAST.CDS.721, Latilactobacillus_curvatus_ELA204033__testmultiplegenomes.RAST.CDS.719, Latilactobacillus_curvatus_ELA204033__testmultiplegenomes.RAST.CDS.1263, Latilactobacillus_curvatus_ELA204033__testmultiplegenomes.RAST.CDS.718, Latilactobacillus_curvatus_ELA204033__testmultiplegenomes.RAST.CDS.206, Latilactobacillus_curvatus_ELA204033__testmultiplegenomes.RAST.CDS.205, Latilactobacillus_curvatus_ELA204033__testmultiplegenomes.RAST.CDS.970, Latilactobacillus_curvatus_ELA204033__testmultiplegenomes.RAST.CDS.80, Latilactobacillus_curvatus_ELA204033__testmultiplegenomes.RAST.CDS.473, Latilactobacillus_curvatus_ELA204033__testmultiplegenomes.RAST.CDS.1681, Latilactobacillus_curvatus_ELA204033__testmultiplegenomes.RAST.CDS.1909